Fructose and mannose metabolism in Gardnerella vaginalis JCP8070
Subsystem of 1261065.4 (emmamglass/bacterialvaginosis_interactions), a genome-scale metabolic model of Gardnerella vaginalis JCP8070. It holds 7 reactions and 7 genes.
The model file names no subsystems; reactions are grouped by the subsystem or pathway that their identifiers have in BiGG, VMH, KEGG or MetaCyc, so a group may be only a fragment of its pathway.
Identifiers like ful:C4N20_04100 are KEGG genes, often of other species, which seem to stand in for this genome's matching genes.

1. Mannose-1-Phosphate Guanylyltransferase, EC 2.7.7.13
   D-Mannose1-phosphate + GTP → GDP-mannose + PPi  (cytosol)
   Genes: ful:C4N20_04100

2. D-Mannose 6-phosphate 1,6-phosphomutase, EC 5.4.2.8
   D-Mannose1-phosphate ⇌ D-mannose-6-phosphate  (cytosol)
   Genes: actz:CWT12_07370

3. L-Fuconate hydro-lyase, EC 4.2.1.68
   L-Fuconate → 2-Dehydro-3-deoxy-L-fuconate + H2O  (cytosol)
   Genes: gvg:HMPREF0421_20695

4. D-Fructose 1-phosphate D-glyceraldehyde-3-phosphate-lyase, EC 4.1.2.13
   D-fructose-1-phosphate ⇌ D-Glyceraldehyde + Glycerone-phosphate  (cytosol)
   Genes: gvg:HMPREF0421_20056

5. L-Fuculose-1-Phosphate Lactaldehyde-Lyase, EC 4.1.2.17
   L-Fuculose1-phosphate ⇌ L-Lactaldehyde + Glycerone-phosphate  (cytosol)
   Genes: rpne:NCTC8284_00979

6. ATP:D-fructose 6-phosphotransferase, EC 2.7.1.1, 2.7.1.4
   ATP + D-Fructose ⇌ ADP + H+ + 6-O-phosphonato-beta-D-fructofuranose  (cytosol)
   Genes: gvh:HMPREF9231_0350

7. L-fucose:NAD+ 1-oxidoreductase, EC 1.1.1.122
   L-Fucose + NAD ⇌ L-Fucono-1,5-lactone + NADH + H+  (cytosol)
   Genes: gvg:HMPREF0421_20694

Genes: ful:C4N20_04100, actz:CWT12_07370, gvg:HMPREF0421_20695, gvg:HMPREF0421_20056, gvh:HMPREF9231_0350, rpne:NCTC8284_00979, gvg:HMPREF0421_20694